# Propanoate metabolism - Corallococcus macrosporus DSM 14697
KEGG pathway mmas00640
Organism: Corallococcus macrosporus DSM 14697 (Prokaryotes > Bacteria > Myxococcota > Corallococcus)
The steps and any description are KEGG's general ones. This genome's genes are matched to them by orthology.
Class: Metabolism > Carbohydrate metabolism

Reactions
  Propanoyl-CoA <=> Propenoyl-CoA. Electron-transferring flavoprotein + Propanoyl-CoA <=> Reduced electron-transferring flavoprotein + Propenoyl-CoA (R04432, EC 1.3.8.1). Catalysed by butyryl-CoA dehydrogenase: MYMAC_003740.
  Propanoyl-CoA <=> Propenoyl-CoA. Propanoyl-CoA + Oxygen <=> Propenoyl-CoA + Hydrogen peroxide (R12356, EC 1.3.3.6). Catalysed by acyl-CoA oxidase: MYMAC_006138.
  Propenoyl-CoA <=> 3-Hydroxypropionyl-CoA. 3-Hydroxypropionyl-CoA <=> Propenoyl-CoA + H2O (R03045, EC 4.2.1.17). Catalysed by 3-hydroxyacyl-CoA dehydrogenase / enoyl-CoA hydratase / 3-hydroxybutyryl-CoA epimerase: MYMAC_006687, MYMAC_005231.
  3-Oxopropanoate => Acetyl-CoA. 3-Oxopropanoate + CoA + NAD+ <=> Acetyl-CoA + CO2 + NADH + H+ (R00705, EC 1.2.1.18, 1.2.1.27). Catalysed by malonate-semialdehyde dehydrogenase (acetylating) / methylmalonate-semialdehyde dehydrogenase: MYMAC_000136.
  3-Oxopropanoate => Acetyl-CoA. 3-Oxopropanoate + CoA + NADP+ <=> Acetyl-CoA + CO2 + NADPH + H+ (R00706, EC 1.2.1.18). Catalysed by malonate-semialdehyde dehydrogenase (acetylating) / methylmalonate-semialdehyde dehydrogenase: MYMAC_000136.
  Propanoyl-CoA => (S)-Methylmalonyl-CoA. ATP + Propanoyl-CoA + HCO3- <=> ADP + Orthophosphate + (S)-Methylmalonyl-CoA (R01859, EC 6.4.1.3). Catalysed by propionyl-CoA carboxylase beta subunit: MYMAC_001144.
  (R)-Methylmalonyl-CoA <=> Succinyl-CoA (R00833, EC 5.4.99.2). Catalysed by methylmalonyl-CoA mutase: MYMAC_002235, MYMAC_002236.
  Propanoyl-CoA <=> Propionyladenylate. Propionyladenylate + CoA <=> AMP + Propanoyl-CoA (R00926, EC 6.2.1.1). Catalysed by acetyl-CoA synthetase: MYMAC_002531.
  Propionyladenylate <=> Propanoate. ATP + Propanoate <=> Diphosphate + Propionyladenylate (R01354, EC 6.2.1.1). Catalysed by acetyl-CoA synthetase: MYMAC_002531.
  Thiamin diphosphate + 2-Oxobutanoate => 2-(alpha-Hydroxypropyl)thiamine diphosphate. 2-Oxobutanoate + Thiamin diphosphate <=> 2-(alpha-Hydroxypropyl)thiamine diphosphate + CO2 (R10996, EC 1.2.4.4). Catalysed by 2-oxoisovalerate dehydrogenase E1 component subunit alpha: MYMAC_004464; 2-oxoisovalerate dehydrogenase E1 component subunit beta: MYMAC_004465.
  2-(alpha-Hydroxypropyl)thiamine diphosphate + Enzyme N6-(lipoyl)lysine <=> Enzyme N6-(S-propyldihydrolipoyl)lysine + Thiamin diphosphate (R10997, EC 1.2.4.4). Catalysed by 2-oxoisovalerate dehydrogenase E1 component subunit alpha: MYMAC_004464; 2-oxoisovalerate dehydrogenase E1 component subunit beta: MYMAC_004465.
  Enzyme N6-(dihydrolipoyl)lysine => Enzyme N6-(lipoyl)lysine. Enzyme N6-(dihydrolipoyl)lysine + NAD+ <=> Enzyme N6-(lipoyl)lysine + NADH + H+ (R07618, EC 1.8.1.4). Catalysed by dihydrolipoyl dehydrogenase: MYMAC_004129.
  Acetyl-CoA => Malonyl-CoA. ATP + Acetyl-CoA + HCO3- <=> ADP + Orthophosphate + Malonyl-CoA (R00742, EC 6.4.1.2). Catalysed by acetyl-CoA carboxylase, biotin carboxylase subunit: MYMAC_005559, MYMAC_001142, MYMAC_005390; acetyl-CoA carboxylase carboxyl transferase subunit alpha: MYMAC_003948; acetyl-CoA carboxylase carboxyl transferase subunit beta: MYMAC_002668; acetyl-CoA carboxylase biotin carboxyl carrier protein: MYMAC_005560, MYMAC_005389.
  (S)-Methylmalonate semialdehyde => Propanoyl-CoA. (S)-Methylmalonate semialdehyde + CoA + NAD+ <=> Propanoyl-CoA + CO2 + NADH + H+ (R00935, EC 1.2.1.27). Catalysed by malonate-semialdehyde dehydrogenase (acetylating) / methylmalonate-semialdehyde dehydrogenase: MYMAC_000136.
  Succinate <=> Succinyl-CoA. ATP + Succinate + CoA <=> ADP + Orthophosphate + Succinyl-CoA (R00405, EC 6.2.1.5). Catalysed by succinyl-CoA synthetase alpha subunit: MYMAC_003484; succinyl-CoA synthetase beta subunit: MYMAC_003483.

Compounds on the reference map, across all species
Acetyl-CoA; Succinate; Thiamin diphosphate; Malonyl-CoA; Succinyl-CoA; beta-Alanine; Propanoyl-CoA; 2-Oxobutanoate; Glycerone phosphate; Propanoate; (S)-Lactate; 3-Oxopropanoate; (S)-Lactaldehyde; Propanal; Acrylic acid; Methylglyoxal; Propane-1,2-diol; (S)-Methylmalonyl-CoA; Propynoate; Lactoyl-CoA; Propenoyl-CoA; 3-Hydroxypropanoate; (R)-Methylmalonyl-CoA; Methylmalonate; 2-Methylcitrate; beta-Alanyl-CoA; Propanoyl phosphate; (Z)-But-2-ene-1,2,3-tricarboxylate; (2S,3R)-3-Hydroxybutane-1,2,3-tricarboxylate; Hydroxyacetone; 3-Hydroxypropionyl-CoA; Propane-1-ol; Propionyladenylate; 2-Hydroxybutanoic acid; 3-Oxopropionyl-CoA; (S)-Methylmalonate semialdehyde; Enzyme N6-(lipoyl)lysine; Enzyme N6-(dihydrolipoyl)lysine; 2-(alpha-Hydroxypropyl)thiamine diphosphate; Enzyme N6-(S-propyldihydrolipoyl)lysine; 2-Methyl-trans-aconitate

Related pathways
  Glycolysis / Gluconeogenesis; Citrate cycle (TCA cycle); Glycine, serine and threonine metabolism; Cysteine and methionine metabolism; Valine, leucine and isoleucine degradation; beta-Alanine metabolism; Pyruvate metabolism; C5-Branched dibasic acid metabolism; Pantothenate and CoA biosynthesis
